Biotin metabolism in Bacteroides sp. 3_1_23
Subsystem of AGORA 1.03 Bacteroides sp. 3_1_23, a genome-scale metabolic model of Bacteroides sp. 3_1_23. It holds 17 reactions and 11 genes.

1. 8-amino-7-oxononanoate synthase, EC 2.3.1.47
   L-alanine + proton + Pimeloyl-CoA <=> 8-Amino-7-oxononanoate + carbon dioxide + Coenzyme A  (cytosol)
   Genes: 457390.3.peg.1324 or 457390.3.peg.212

2. adenosylmethionine-8-amino-7-oxononanoate transaminase, EC 2.6.1.62
   8-Amino-7-oxononanoate + S-Adenosyl-L-methionine <=> S-Adenosyl-4-methylthio-2-oxobutanoate + 7,8-Diaminononanoate  (cytosol)
   Genes: 457390.3.peg.1323

3. dethiobiotin synthase, EC 6.3.3.3
   ATP + carbon dioxide + 7,8-Diaminononanoate => ADP + Dethiobiotin + 3 proton + hydrogenphosphate  (cytosol)
   Genes: 457390.3.peg.1327

4. Biotin synthase, EC 2.8.1.6
   S-Adenosyl-L-methionine + Dethiobiotin + Sulfur => Biotin + 5-Deoxyadenosine + proton + L-methionine  (cytosol)
   Genes: 457390.3.peg.1323

5. 8-amino-7-oxononanoate synthase (pimeloyl-ACP), EC 2.3.1.47
   L-alanine + proton + Pimeloyl-ACP <=> 8-Amino-7-oxononanoate + acyl carrier protein + carbon dioxide  (cytosol)
   Genes: 457390.3.peg.1324 or 457390.3.peg.212

6. biotin-[acetyl-CoA-carboxylase] ligase, irreversible
   Biotinyl-5-AMP + Diphosphate => ATP + Biotin + proton  (cytosol)
   Genes: 457390.3.peg.3288

7. biotin-carboxyl-carrier-protein:carbon-dioxide ligase (ADP-forming)
   Holocarboxylase (biotin covalent bound to Lys residue of apoC) + ATP + Bicarbonate => ADP + Carboxybiotin-carboxyl-carrier protein + proton + hydrogenphosphate  (cytosol)
   Genes: (457390.3.peg.1329 and 457390.3.peg.1330 and 457390.3.peg.3288) or (457390.3.peg.3288 and 457390.3.peg.3598 and 457390.3.peg.3599)

8. Malonyl-CoA methyltransferase BioC
   S-Adenosyl-L-methionine + Malonyl-CoA => S-Adenosyl-L-homocysteine + Malonyl-CoA methyl ester  (cytosol)

9. Malonyl-CoA condensation catalyzed by FabH
   proton + Malonyl-[acyl-carrier protein] + Malonyl-CoA methyl ester => 3-ketoglutaryl-ACP methyl ester + carbon dioxide + Coenzyme A  (cytosol)
   Genes: 457390.3.peg.1326

10. 3-ketoacyl-ACP-reductase (FabG)
   3-ketoglutaryl-ACP methyl ester + proton + Nicotinamide adenine dinucleotide phosphate - reduced => 3-hydroxyglutaryl-ACP methyl ester + Nicotinamide adenine dinucleotide phosphate  (cytosol)
   Genes: 457390.3.peg.1326

11. 3-hydroxyacyl-ACP-dehydratase (FabZ)
   3-hydroxyglutaryl-ACP methyl ester => Enoylglutaryl-ACP methyl ester + Water  (cytosol)
   Genes: 457390.3.peg.1326

12. Enoyl-ACP-reductase (FabI)
   Enoylglutaryl-ACP methyl ester + proton + Nicotinamide adenine dinucleotide phosphate - reduced => Glutaryl-ACP methyl ester + Nicotinamide adenine dinucleotide phosphate  (cytosol)
   Genes: 457390.3.peg.1326

13. Glutaryl-ACP condensation catalyzed by FabB or FabF
   Glutaryl-ACP methyl ester + proton + Malonyl-[acyl-carrier protein] => 3-ketopimeloyl-ACP methyl ester + acyl carrier protein + carbon dioxide  (cytosol)
   Genes: 457390.3.peg.1326

14. 3-ketoacyl-ACP-reductase (FabG)
   3-ketopimeloyl-ACP methyl ester + proton + Nicotinamide adenine dinucleotide phosphate - reduced => 3-hydroxypimeloyl-ACP methyl ester + Nicotinamide adenine dinucleotide phosphate  (cytosol)
   Genes: 457390.3.peg.1326

15. 3-hydroxyacyl-ACP-dehydratase (FabZ)
   3-hydroxypimeloyl-ACP methyl ester => Enoylpimeloyl-ACP methyl ester + Water  (cytosol)
   Genes: 457390.3.peg.1326

16. Enoyl-ACP-reductase (FabI)
   Enoylpimeloyl-ACP methyl ester + proton + Nicotinamide adenine dinucleotide phosphate - reduced => Nicotinamide adenine dinucleotide phosphate + Pimeloyl-ACP methyl ester  (cytosol)
   Genes: 457390.3.peg.1326

17. Cleavage of ester from pimeloyl-ACP methyl ester (BioH)
   Water + Pimeloyl-ACP methyl ester => proton + methanol + Pimeloyl-ACP  (cytosol)
   Genes: 457390.3.peg.1325